One subsystem of Phycisphaera-mikurensis (paromita98/RECONSTRUCTION-OF-GENOME-SCALE-METABOLIC-MODEL), a genome-scale metabolic model of Phycisphaera mikurensis: 19 reactions and 7 genes.

- NAD + L-Malate ⇌ H+ + NADH + Oxaloacetate in the cytosol. (S)-malate:NAD+ oxidoreductase (EC 1.1.1.37), encoded by NC_017080_1_2152902_2153867. KEGG R00342; MetaNetX MNXR101439.
- H2O + Acetyl-CoA + Oxaloacetate → H+ + CoA + Citrate in the cytosol. acetyl-CoA:oxaloacetate C-acetyltransferase (thioester-hydrolysing) (EC 2.3.3.3, 2.3.3.16, 2.3.3.1, 4.1.3.7), no gene assigned. KEGG R00351; MetaNetX MNXR96920.
- Citrate ⇌ Isocitrate in the cytosol. citrate hydroxymutase (EC 4.2.1.3, 4.2.1.4), encoded by NC_017080_1_2203517_2200626. KEGG R01324; MetaNetX MNXR95384.
- NAD + Isocitrate → CO2 + NADH + 2-Oxoglutarate in the cytosol. Isocitrate:NAD+ oxidoreductase (decarboxylating) (EC 1.1.1.87, 1.1.1.286), no gene assigned. KEGG R00709; MetaNetX MNXR100782.
- Isocitrate ⇌ H2O + cis-Aconitate in the cytosol. isocitrate hydro-lyase (cis-aconitate-forming) (EC 4.2.1.3, 4.2.1.4), encoded by NC_017080_1_2203517_2200626. KEGG R01900; MetaNetX MNXR95387.
- Citrate ⇌ H2O + cis-Aconitate in the cytosol. citrate hydro-lyase (cis-aconitate-forming) (EC 4.2.1.3, 4.2.1.4), encoded by NC_017080_1_2203517_2200626. KEGG R01325; MetaNetX MNXR95386.
- D-threo-Isocitric acid ⇌ H2O + cis-Aconitate in the cytosol. isocitrate hydro-lyase (cis-aconitate-forming) (EC 4.2.1.3, 4.2.1.4), encoded by NC_017080_1_2203517_2200626.
- D-erythro-Isocitric acid ⇌ H2O + cis-Aconitate in the cytosol. isocitrate hydro-lyase (cis-aconitate-forming) (EC 4.2.1.3, 4.2.1.4), encoded by NC_017080_1_2203517_2200626.
- Citrate ⇌ D-threo-Isocitric acid in the cytosol. citrate hydroxymutase (EC 4.2.1.3, 4.2.1.4), encoded by NC_017080_1_2203517_2200626.
- Citrate ⇌ D-erythro-Isocitric acid in the cytosol. citrate hydroxymutase (EC 4.2.1.3, 4.2.1.4), encoded by NC_017080_1_2203517_2200626.
- L-Malate ⇌ H2O + Fumarate in the cytosol. (S)-malate hydro-lyase (fumarate-forming) (EC 4.2.1.2), encoded by NC_017080_1_1795643_1797055. KEGG R01082; MetaNetX MNXR99705.
- Fumarate + Menaquinol 8 → Succinate + Menaquinone 8 in the cytosol. fumarate reductase (EC 1.3.5.1), encoded by NC_017080_1_1790169_1789537 or NC_017080_1_2702126_2700492.
- ATP + CoA + Succinate ⇌ ADP + Phosphate + Succinyl-CoA in the cytosol. Succinate:CoA ligase (ADP-forming) (EC 6.2.1.5), encoded by NC_017080_1_2636373_2637563 and NC_017080_1_2712057_2711149. KEGG R00405; MetaNetX MNXR104635.
- Succinate + Ubiquinone-8 → Fumarate + Ubiquinol-8 in the cytosol. fumarate reductase complex (i.e. FRD, involved in anaerobic respiration, repressed in aerobic respiration) (EC 1.3.5.1), encoded by NC_017080_1_1790169_1789537 or NC_017080_1_2702126_2700492.
- Fumarate + 2-Demethylmenaquinol 8 → Succinate + 2-Demethylmenaquinone 8 in the cytosol. fumarate reductase (EC 1.3.5.1), encoded by NC_017080_1_1790169_1789537 or NC_017080_1_2702126_2700492.
- Succinate + Ubiquinone-6 → Fumarate + Ubiquinol-6 in the cytosol. Succinic dehydrogenase (EC 1.3.5.1), encoded by NC_017080_1_1790169_1789537 or NC_017080_1_2702126_2700492.
- Fumarate [cytosol] + mql7 [extracellular space] ⇌ Succinate [cytosol] + Menaquinone 7 [extracellular space]. succinate dehydrogenase (menaquinol 7:0 proton) (EC 1.3.5.1), encoded by NC_017080_1_1790169_1789537 or NC_017080_1_2702126_2700492.
- Fumarate [cytosol] + methymenaquinol 7 [extracellular space] → Succinate [cytosol] + methylmenaquinone 7 [extracellular space]. succinate dehydrogenase (methylmenaquinol 7: 0proton) (EC 1.3.5.1), encoded by NC_017080_1_1790169_1789537 or NC_017080_1_2702126_2700492.
- H+ + ATP + CoA + Itaconate ⇌ ADP + Phosphate + Itaconyl-CoA in the cytosol. Itaconate:CoA ligase (ADP-forming) (EC 6.2.1.5), encoded by NC_017080_1_2636373_2637563 and NC_017080_1_2712057_2711149. KEGG R02404; MetaNetX MNXR100884.

Subsystem: TCA cycle II (plants and fungi)